One subsystem of 1262793.0 (lanl/friendlyNets), a genome-scale metabolic model of Clostridium sp. CAG:302: 5 reactions and 4 genes.
The model file names no subsystems; reactions are grouped by the subsystem or pathway that their identifiers have in BiGG, VMH, KEGG or MetaCyc, so a group may be only a fragment of its pathway.

- L-Methionine + H2O + ATP → S-Adenosyl-L-methionine + Phosphate + PPi + H+ in the cytosol. ATP:L-methionine S-adenosyltransferase (EC 2.5.1.6), encoded by CDB91820.1.
- 2-Oxoglutarate + L-Cysteine ⇌ Mercaptopyruvate + L-Glutamate in the cytosol. L-Cysteine:2-oxoglutarate aminotransferase (EC 2.6.1.1, 2.6.1.3), encoded by CDB91597.1 or CDB91952.1.
- S-Adenosyl-homocysteine + H2O ⇌ Homocysteine + Adenosine in the cytosol. S-Adenosyl-L-homocysteine hydrolase (EC 3.3.1.1), encoded by CDB91989.1.
- L-Methionine + Tetrahydrofolate → Homocysteine + 5-Methyltetrahydrofolate in the cytosol. 5-Methyltetrahydrofolate:L-homocysteine S-methyltransferase (EC 2.1.1.13), no gene assigned.
- 2-Oxoglutarate + L-Cysteine → D-Glutamate + Mercaptopyruvate in the cytosol. L-cysteine:2-oxoglutarate aminotransferase (EC 2.6.1.1), no gene assigned.

Genes: CDB91820.1, CDB91597.1, CDB91952.1, CDB91989.1

Subsystem: Cysteine and methionine metabolism